# Nucleotide metabolism - Panthera pardus (leopard)
KEGG pathway ppad01232
Organism: Panthera pardus (leopard) (Eukaryotes > Animals > Mammals > Carnivora)
Derived from the reference map by orthology, which does not show that the pathway is active here.
Class: Pathway map

[Deoxyribonucleotide biosynthesis, ADP/GDP/CDP/UDP => dATP/dGTP/dCTP/dUTP (module M00053, complete in this genome)]
(1) ADP => dADP. dADP + Thioredoxin disulfide + H2O <=> Thioredoxin + ADP (R02017, EC 1.17.4.1). Catalysed by ribonucleoside-diphosphate reductase subunit M1: RRM1 (109267118); ribonucleoside-diphosphate reductase subunit M2: RRM2 (109268699), RRM2B (109277987).
(2) dADP <=> dATP. ATP + dADP <=> ADP + dATP (R01137, EC 2.7.4.6). Catalysed by nucleoside-diphosphate kinase: NME2 (109247265), NME1 (109247266), NME6 (109247754), NME7 (109251983), NME4 (109259631), NME3 (109278427); adenylate/nucleoside-diphosphate kinase: AK9 (109263529).
(3) New starting compound: GDP => dGDP. dGDP + Thioredoxin disulfide + H2O <=> GDP + Thioredoxin (R02019, EC 1.17.4.1). Catalysed by ribonucleoside-diphosphate reductase subunit M1: RRM1; ribonucleoside-diphosphate reductase subunit M2: RRM2, RRM2B.
(4) dGDP <=> dGTP. ATP + dGDP <=> ADP + dGTP (R01857, EC 2.7.4.6). Catalysed by nucleoside-diphosphate kinase: NME2, NME1, NME6, NME7, NME4, NME3; adenylate/nucleoside-diphosphate kinase: AK9.
(5) New starting compound: CDP => dCDP. dCDP + Thioredoxin disulfide + H2O <=> Thioredoxin + CDP (R02024, EC 1.17.4.1). Catalysed by ribonucleoside-diphosphate reductase subunit M1: RRM1; ribonucleoside-diphosphate reductase subunit M2: RRM2, RRM2B.
(6) dCDP <=> dCTP. ATP + dCDP <=> ADP + dCTP (R02326, EC 2.7.4.6). Catalysed by nucleoside-diphosphate kinase: NME2, NME1, NME6, NME7, NME4, NME3; adenylate/nucleoside-diphosphate kinase: AK9.
(7) New starting compound: UDP <=> dUDP. dUDP + Thioredoxin disulfide + H2O <=> Thioredoxin + UDP (R02018, EC 1.17.4.1). Catalysed by ribonucleoside-diphosphate reductase subunit M1: RRM1; ribonucleoside-diphosphate reductase subunit M2: RRM2, RRM2B.
(8) dUDP <=> dUTP. ATP + dUDP <=> ADP + dUTP (R02331, EC 2.7.4.6). Catalysed by nucleoside-diphosphate kinase: NME2, NME1, NME6, NME7, NME4, NME3; adenylate/nucleoside-diphosphate kinase: AK9.

[Adenine ribonucleotide degradation, AMP => Urate (module M00958, complete in this genome)]
(1) AMP => IMP. AMP + H2O <=> IMP + Ammonia (R00181, EC 3.5.4.6). Catalysed by AMP deaminase: AMPD3 (109271127), AMPD2 (109272001), AMPD1 (109272104).
(2) IMP => Inosine. IMP + H2O <=> Inosine + Orthophosphate (R01126, EC 3.1.3.5). Catalysed by 5'-nucleotidase: NT5M (109245763), NT5C1A (109255484), NT5C1B (109268116), NT5C2 (109272836), NT5C (109276949); 5'-nucleotidase: NT5E (109263368).
(3) From the substrate of step 1: AMP => Adenosine. AMP + H2O <=> Adenosine + Orthophosphate (R00183, EC 3.1.3.5). Catalysed by 5'-nucleotidase: NT5M, NT5C1A, NT5C1B, NT5C2, NT5C; 5'-nucleotidase: NT5E.
(4) Adenosine => Inosine. Adenosine + H2O <=> Inosine + Ammonia (R01560, EC 3.5.4.4). Catalysed by adenosine deaminase: ADA (109272401); purine-nucleoside/S-methyl-5'-thioadenosine phosphorylase / adenosine deaminase: LACC1 (109265896); adenosine deaminase CECR1: ADA2 (109276268).
(5) Inosine <=> Hypoxanthine. Inosine + Orthophosphate <=> Hypoxanthine + alpha-D-Ribose 1-phosphate (R01863, EC 2.4.2.1). Catalysed by purine-nucleoside phosphorylase: PNP (109255762); purine-nucleoside/S-methyl-5'-thioadenosine phosphorylase / adenosine deaminase: LACC1.
(6) Hypoxanthine => Xanthine. Hypoxanthine + NAD+ + H2O <=> Xanthine + NADH + H+ (R01768, EC 1.17.1.4). Catalysed by xanthine dehydrogenase/oxidase: 109261405, XDH (109262396). Alternatively: Hypoxanthine + Oxygen + H2O <=> Xanthine + Hydrogen peroxide (R01769, EC 1.17.3.2). Catalysed by xanthine dehydrogenase/oxidase: 109261405, XDH.
(7) Xanthine => Urate. Xanthine + NAD+ + H2O <=> Urate + NADH + H+ (R02103, EC 1.17.1.4). Catalysed by xanthine dehydrogenase/oxidase: 109261405, XDH. Alternatively: Xanthine + H2O + Oxygen <=> Urate + Hydrogen peroxide (R02107, EC 1.17.3.2). Catalysed by xanthine dehydrogenase/oxidase: 109261405, XDH.

[Pyrimidine deoxyribonucleotide biosynthesis, UDP => dTTP (module M00938, complete in this genome)]
(1) UDP <=> dUDP. Reaction R02018 (RRM1, RRM2, RRM2B), as in step 7 of module M00053.
(2) dUDP <=> dUTP. Reaction R02331 (NME2, NME1, NME6, NME7, NME4, NME3, AK9), as in step 8 of module M00053.
(3) dUTP => dUMP. dUTP + H2O <=> dUMP + Diphosphate (R02100, EC 3.6.1.23). Catalysed by dUTP diphosphatase: DUT (109263022), 109273815.
(4) dUMP => dTMP. dUMP + 5,10-Methylenetetrahydrofolate <=> Dihydrofolate + dTMP (R02101, EC 2.1.1.45). Catalysed by thymidylate synthase: TYMS (109248569).
(5) dTMP => dTDP. ATP + dTMP <=> ADP + dTDP (R02094, EC 2.7.4.9). Catalysed by dTMP kinase: DTYMK (109264777).
(6) dTDP <=> dTTP. ATP + dTDP <=> ADP + dTTP (R02093, EC 2.7.4.6). Catalysed by nucleoside-diphosphate kinase: NME2, NME1, NME6, NME7, NME4, NME3; adenylate/nucleoside-diphosphate kinase: AK9.

[Adenine ribonucleotide biosynthesis, IMP => ADP,ATP (module M00049, complete in this genome)]
(1) IMP => N6-(1,2-Dicarboxyethyl)-AMP. GTP + IMP + L-Aspartate <=> GDP + Orthophosphate + N6-(1,2-Dicarboxyethyl)-AMP (R01135, EC 6.3.4.4). Catalysed by adenylosuccinate synthase: ADSS2 (109250241), ADSS1 (109257823).
(2) N6-(1,2-Dicarboxyethyl)-AMP => AMP. N6-(1,2-Dicarboxyethyl)-AMP <=> Fumarate + AMP (R01083, EC 4.3.2.2). Catalysed by adenylosuccinate lyase: ADSL (109265599).
(3) AMP <=> ADP. ATP + AMP <=> 2 ADP (R00127, EC 2.7.4.3). Catalysed by adenylate kinase: AK5 (109246141), AK8 (109249983), AK1 (109250109), AK2 (109255310), 109255987, AK4 (109266730), AK7 (109274389); adenylate kinase: AK6 (109275047); adenylate/nucleoside-diphosphate kinase: AK9. Alternatively: Nucleoside triphosphate + AMP <=> NDP + ADP (R00333, EC 2.7.4.10). Catalysed by nucleoside-triphosphate--adenylate kinase: AK3 (109275489).
(4) ADP <=> ATP. ATP + NDP <=> ADP + Nucleoside triphosphate (R00331, EC 2.7.4.6). Catalysed by nucleoside-diphosphate kinase: NME2, NME1, NME6, NME7, NME4, NME3; adenylate/nucleoside-diphosphate kinase: AK9.

[Guanine ribonucleotide biosynthesis, IMP => GDP,GTP (module M00050, complete in this genome)]
(1) IMP => Xanthosine 5'-phosphate. IMP + NAD+ + H2O <=> Xanthosine 5'-phosphate + NADH + H+ (R01130, EC 1.1.1.205). Catalysed by IMP dehydrogenase: IMPDH2 (109247791), IMPDH1 (109268949).
(2) Xanthosine 5'-phosphate => GMP. ATP + Xanthosine 5'-phosphate + Ammonia <=> AMP + Diphosphate + GMP (R01230, EC 6.3.5.2). Catalysed by GMP synthase (glutamine-hydrolysing): GMPS (109261703). Alternatively: ATP + Xanthosine 5'-phosphate + L-Glutamine + H2O <=> AMP + Diphosphate + GMP + L-Glutamate (R01231, EC 6.3.5.2). Catalysed by GMP synthase (glutamine-hydrolysing): GMPS.
(3) GMP <=> GDP. ATP + GMP <=> ADP + GDP (R00332, EC 2.7.4.8). Catalysed by guanylate kinase: GUK1 (109259595).
(4) GDP <=> GTP. ATP + GDP <=> ADP + GTP (R00330, EC 2.7.4.6). Catalysed by nucleoside-diphosphate kinase: NME2, NME1, NME6, NME7, NME4, NME3; adenylate/nucleoside-diphosphate kinase: AK9.

[Pyrimidine ribonucleotide biosynthesis, UMP => UDP/UTP,CDP/CTP (module M00052, complete in this genome)]
(1) UMP <=> UDP. ATP + UMP <=> ADP + UDP (R00158, EC 2.7.4.14). Catalysed by UMP-CMP kinase: CMPK1 (109266925); UMP-CMP kinase 2, mitochondrial: CMPK2 (109269078).
(2) UDP <=> UTP. ATP + UDP <=> ADP + UTP (R00156, EC 2.7.4.6). Catalysed by nucleoside-diphosphate kinase: NME2, NME1, NME6, NME7, NME4, NME3; adenylate/nucleoside-diphosphate kinase: AK9.
(3) UTP => CTP. ATP + UTP + Ammonia <=> ADP + Orthophosphate + CTP (R00571, EC 6.3.4.2). Catalysed by CTP synthase: CTPS2 (109248334), CTPS1 (109254875). Alternatively: ATP + UTP + L-Glutamine + H2O <=> ADP + Orthophosphate + CTP + L-Glutamate (R00573, EC 6.3.4.2). Catalysed by CTP synthase: CTPS2, CTPS1.
(4) CTP <=> CDP. ATP + CDP <=> ADP + CTP (R00570, EC 2.7.4.6). Catalysed by nucleoside-diphosphate kinase: NME2, NME1, NME6, NME7, NME4, NME3; adenylate/nucleoside-diphosphate kinase: AK9.

[Guanine ribonucleotide degradation, GMP => Urate (module M00959, complete in this genome)]
(1) GMP => Guanosine. GMP + H2O <=> Guanosine + Orthophosphate (R01227, EC 3.1.3.5). Catalysed by 5'-nucleotidase: NT5M, NT5C1A, NT5C1B, NT5C2, NT5C; 5'-nucleotidase: NT5E.
(2) Guanosine <=> Guanine. Guanosine + Orthophosphate <=> Guanine + alpha-D-Ribose 1-phosphate (R02147, EC 2.4.2.1). Catalysed by purine-nucleoside phosphorylase: PNP; purine-nucleoside/S-methyl-5'-thioadenosine phosphorylase / adenosine deaminase: LACC1.
(3) Guanine => Xanthine. Guanine + H2O <=> Xanthine + Ammonia (R01676, EC 3.5.4.3). Catalysed by guanine deaminase: GDA (109275397).
(4) Xanthine => Urate. Reaction R02103 (109261405, XDH), as in step 7 of module M00958. Alternatively: Reaction R02107 (109261405, XDH), as in step 7 of module M00958.

[Further reactions]
ADP => AMP. ADP + H2O <=> AMP + Orthophosphate (R00122, EC 3.6.1.5). Catalysed by apyrase: ENTPD3 (109248791), ENTPD8 (109260259), ENTPD1 (109264696).
Adenine <=> AMP. AMP + Diphosphate <=> Adenine + 5-Phospho-alpha-D-ribose 1-diphosphate (R00190, EC 2.4.2.7). Catalysed by adenine phosphoribosyltransferase: APRT (109245538).
Hypoxanthine => IMP. IMP + Diphosphate <=> Hypoxanthine + 5-Phospho-alpha-D-ribose 1-diphosphate (R01132, EC 2.4.2.8). Catalysed by hypoxanthine phosphoribosyltransferase: HPRT1 (109253727).
GDP => GMP. GDP + H2O <=> GMP + Orthophosphate (R00328, EC 3.6.1.5, 3.6.1.6). Catalysed by apyrase: ENTPD3, ENTPD8, ENTPD1; ectonucleoside triphosphate diphosphohydrolase 5/6: ENTPD5 (109253818), ENTPD6 (109259576); soluble calcium-activated nucleotidase 1: CANT1 (109276834); ectonucleoside triphosphate diphosphohydrolase 4: ENTPD4 (109277329).
GMP => IMP. IMP + Ammonia + NADP+ <=> GMP + NADPH + H+ (R01134, EC 1.7.1.7). Catalysed by GMP reductase: GMPR (109249601), GMPR2 (109254983).
Deoxyguanosine => dGMP. ATP + Deoxyguanosine <=> ADP + dGMP (R01967, EC 2.7.1.113). Catalysed by deoxycitidine/deoxyadenosine/deoxyguanosine kinase: DCK (109278016); deoxyguanosine kinase: DGUOK (109262952).
dGMP => Deoxyguanosine. dGMP + H2O <=> Deoxyguanosine + Orthophosphate (R01968, EC 3.1.3.5, 3.1.3.89). Catalysed by 5'-nucleotidase: NT5M, NT5C1A, NT5C1B, NT5C2, NT5C; 5'-deoxynucleotidase: HDDC2 (109248501); 5'-nucleotidase: NT5E.
Deoxyguanosine <=> Guanine. Deoxyguanosine + Orthophosphate <=> Guanine + 2-Deoxy-D-ribose 1-phosphate (R01969, EC 2.4.2.1). Catalysed by purine-nucleoside phosphorylase: PNP.
Guanine => GMP. GMP + Diphosphate <=> Guanine + 5-Phospho-alpha-D-ribose 1-diphosphate (R01229, EC 2.4.2.8). Catalysed by hypoxanthine phosphoribosyltransferase: HPRT1.
dGMP <=> dGDP. ATP + dGMP <=> ADP + dGDP (R02090, EC 2.7.4.8). Catalysed by guanylate kinase: GUK1.
CDP => CMP. CDP + H2O <=> CMP + Orthophosphate (R00514, EC 3.6.1.5). Catalysed by apyrase: ENTPD3, ENTPD8, ENTPD1.
UMP => Uridine. UMP + H2O <=> Uridine + Orthophosphate (R00963, EC 3.1.3.5). Catalysed by 5'-nucleotidase: NT5M, NT5C1A, NT5C1B, NT5C2, NT5C; 5'-nucleotidase: NT5E.
Uridine => UMP. ATP + Uridine <=> ADP + UMP (R00964, EC 2.7.1.48). Catalysed by uridine kinase: UCK1 (109250004), UCKL1 (109253342), UCK2 (109276624).
Uridine => UMP. GTP + Uridine <=> GDP + UMP (R00968, EC 2.7.1.48). Catalysed by uridine kinase: UCK1, UCKL1, UCK2.
Uridine <=> Uracil. Uridine + Orthophosphate <=> Uracil + alpha-D-Ribose 1-phosphate (R01876, EC 2.4.2.3). Catalysed by uridine phosphorylase: UPP1 (109267959).
CMP => Cytidine. CMP + H2O <=> Cytidine + Orthophosphate (R00511, EC 3.1.3.5, 3.1.3.91). Catalysed by 5'-nucleotidase: NT5M, NT5C1A, NT5C1B, NT5C2, NT5C; 5'-nucleotidase: NT5E; 7-methylguanosine nucleotidase: NT5C3B (109258580), NT5C3A (109263943).
Cytidine => CMP. ATP + Cytidine <=> ADP + CMP (R00513, EC 2.7.1.48). Catalysed by uridine kinase: UCK1, UCKL1, UCK2.
CMP <=> CDP. ATP + CMP <=> ADP + CDP (R00512, EC 2.7.4.14). Catalysed by UMP-CMP kinase: CMPK1; UMP-CMP kinase 2, mitochondrial: CMPK2.
Cytidine => CMP. GTP + Cytidine <=> GDP + CMP (R00517, EC 2.7.1.48). Catalysed by uridine kinase: UCK1, UCKL1, UCK2.
Cytidine => Uridine. Cytidine + H2O <=> Uridine + Ammonia (R01878, EC 3.5.4.5). Catalysed by cytidine deaminase: CDA (109274246).
dCTP => dCMP. dCTP + H2O <=> dCMP + Diphosphate (R01668, EC 3.6.1.12). Catalysed by dCTP diphosphatase: DCTPP1 (109258999).
dCMP => dUMP. dCMP + H2O <=> dUMP + Ammonia (R01663, EC 3.5.4.12). Catalysed by dCMP deaminase: DCTD (109251048).
dUMP => dUDP. ATP + dUMP <=> ADP + dUDP (R02098, EC 2.7.4.9). Catalysed by dTMP kinase: DTYMK.
dUMP => Deoxyuridine. dUMP + H2O <=> Deoxyuridine + Orthophosphate (R02102, EC 3.1.3.5, 3.1.3.89). Catalysed by 5'-nucleotidase: NT5M, NT5C1A, NT5C1B, NT5C2, NT5C; 5'-deoxynucleotidase: HDDC2; 5'-nucleotidase: NT5E.
Deoxyuridine => dUMP. ATP + Deoxyuridine <=> ADP + dUMP (R02099, EC 2.7.1.21). Catalysed by thymidine kinase: TK2 (109270810), TK1 (109276860).
dCMP => Deoxycytidine. dCMP + H2O <=> Deoxycytidine + Orthophosphate (R01664, EC 3.1.3.5, 3.1.3.89). Catalysed by 5'-nucleotidase: NT5M, NT5C1A, NT5C1B, NT5C2, NT5C; 5'-deoxynucleotidase: HDDC2; 5'-nucleotidase: NT5E.
Deoxycytidine => dCMP. ATP + Deoxycytidine <=> ADP + dCMP (R01666, EC 2.7.1.74). Catalysed by deoxycitidine/deoxyadenosine/deoxyguanosine kinase: DCK.
dCMP <=> dCDP. ATP + dCMP <=> ADP + dCDP (R01665, EC 2.7.4.14). Catalysed by UMP-CMP kinase: CMPK1; UMP-CMP kinase 2, mitochondrial: CMPK2.
Deoxycytidine => Deoxyuridine. Deoxycytidine + H2O <=> Deoxyuridine + Ammonia (R02485, EC 3.5.4.5). Catalysed by cytidine deaminase: CDA.
dTMP => Thymidine. dTMP + H2O <=> Thymidine + Orthophosphate (R01569, EC 3.1.3.5, 3.1.3.89). Catalysed by 5'-nucleotidase: NT5M, NT5C1A, NT5C1B, NT5C2, NT5C; 5'-deoxynucleotidase: HDDC2; 5'-nucleotidase: NT5E.
Thymidine => dTMP. ATP + Thymidine <=> ADP + dTMP (R01567, EC 2.7.1.21). Catalysed by thymidine kinase: TK2, TK1.
dTDP => dTMP. dTDP + H2O <=> dTMP + Orthophosphate (R02092, EC 3.6.1.5). Catalysed by apyrase: ENTPD3, ENTPD8, ENTPD1.
dTTP => dTDP. dTTP + H2O <=> dTDP + Orthophosphate (R02095, EC 3.6.1.5). Catalysed by apyrase: ENTPD3, ENTPD8, ENTPD1.
dTTP => dTMP. dTTP + H2O <=> dTMP + Diphosphate (R11323, EC 3.6.1.9, 3.6.1.-). Catalysed by ectonucleotide pyrophosphatase/phosphodiesterase family member 1/3: ENPP1 (109249929), ENPP3 (109249930); putative bifunctional nucleoside triphosphate pyrophosphatase / methyltransferase: ASMTL (109256145).
Adenosine <=> AMP. ATP + Adenosine <=> ADP + AMP (R00185, EC 2.7.1.20). Catalysed by adenosine kinase: ADK (109264431).
Adenosine <=> Adenine. Adenosine + Orthophosphate <=> Adenine + alpha-D-Ribose 1-phosphate (R01561, EC 2.4.2.1). Catalysed by purine-nucleoside phosphorylase: PNP; purine-nucleoside/S-methyl-5'-thioadenosine phosphorylase / adenosine deaminase: LACC1.
Xanthine => Xanthosine 5'-phosphate. Xanthosine 5'-phosphate + Diphosphate <=> Xanthine + 5-Phospho-alpha-D-ribose 1-diphosphate (R02142, EC 2.4.2.8). Catalysed by hypoxanthine phosphoribosyltransferase: HPRT1.
Xanthosine 5'-phosphate => Xanthosine. Xanthosine 5'-phosphate + H2O <=> Xanthosine + Orthophosphate (R02719, EC 3.1.3.5). Catalysed by 5'-nucleotidase: NT5M, NT5C1A, NT5C1B, NT5C2, NT5C; 5'-nucleotidase: NT5E.
Xanthosine <=> Xanthine. Xanthosine + Orthophosphate <=> Xanthine + alpha-D-Ribose 1-phosphate (R02297, EC 2.4.2.1). Catalysed by purine-nucleoside phosphorylase: PNP.
ATP => ADP. ATP + H2O <=> ADP + Orthophosphate (R00086, EC 3.6.1.15, 3.6.1.5, 3.6.1.-). Catalysed by adenosinetriphosphatase: ENTPD2 (109258790); apyrase: ENTPD3, ENTPD8, ENTPD1; nucleoside-triphosphatase: NTPCR (109248911).
ATP => AMP. ATP + H2O <=> AMP + Diphosphate (R00087, EC 3.6.1.9). Catalysed by ectonucleotide pyrophosphatase/phosphodiesterase family member 1/3: ENPP1, ENPP3.
GTP => GDP. GTP + H2O <=> GDP + Orthophosphate (R00335, EC 3.6.1.5). Catalysed by apyrase: ENTPD3, ENTPD8, ENTPD1.
GTP => GMP. GTP + H2O <=> GMP + Diphosphate (R00426, EC 3.6.1.9). Catalysed by ectonucleotide pyrophosphatase/phosphodiesterase family member 1/3: ENPP1, ENPP3.
UTP => UDP. UTP + H2O <=> UDP + Orthophosphate (R00159, EC 3.6.1.5). Catalysed by apyrase: ENTPD3, ENTPD8, ENTPD1.
UTP => UMP. UTP + H2O <=> UMP + Diphosphate (R00662, EC 3.6.1.9, 3.6.1.-). Catalysed by ectonucleotide pyrophosphatase/phosphodiesterase family member 1/3: ENPP1, ENPP3; putative bifunctional nucleoside triphosphate pyrophosphatase / methyltransferase: ASMTL.
CTP => CMP. CTP + H2O <=> CMP + Diphosphate (R00515, EC 3.6.1.9, 3.6.1.-). Catalysed by ectonucleotide pyrophosphatase/phosphodiesterase family member 1/3: ENPP1, ENPP3; putative bifunctional nucleoside triphosphate pyrophosphatase / methyltransferase: ASMTL.
CTP => CDP. CTP + H2O <=> CDP + Orthophosphate (R00569, EC 3.6.1.5). Catalysed by apyrase: ENTPD3, ENTPD8, ENTPD1.
XTP => Xanthosine 5'-phosphate. XTP + H2O <=> Xanthosine 5'-phosphate + Diphosphate (R02720, EC 3.6.1.66). Catalysed by XTP/dITP diphosphohydrolase: ITPA (109274773).
dIDP <=> dITP. ATP + dIDP <=> ADP + dITP (R03530, EC 2.7.4.6). Catalysed by nucleoside-diphosphate kinase: NME2, NME1, NME6, NME7, NME4, NME3; adenylate/nucleoside-diphosphate kinase: AK9.
dITP => 2'-Deoxyinosine 5'-phosphate. dITP + H2O <=> 2'-Deoxyinosine 5'-phosphate + Diphosphate (R03531, EC 3.6.1.66). Catalysed by XTP/dITP diphosphohydrolase: ITPA.
2'-Deoxyinosine 5'-phosphate => Deoxyinosine. 2'-Deoxyinosine 5'-phosphate + H2O <=> Deoxyinosine + Orthophosphate (R12958, EC 3.1.3.5, 3.1.3.89). Catalysed by 5'-nucleotidase: NT5M, NT5C1A, NT5C1B, NT5C2, NT5C; 5'-deoxynucleotidase: HDDC2; 5'-nucleotidase: NT5E.
Deoxyinosine <=> Hypoxanthine. Deoxyinosine + Orthophosphate <=> Hypoxanthine + 2-Deoxy-D-ribose 1-phosphate (R02748, EC 2.4.2.1). Catalysed by purine-nucleoside phosphorylase: PNP.
dIDP => 2'-Deoxyinosine 5'-phosphate. dIDP + H2O <=> 2'-Deoxyinosine 5'-phosphate + Orthophosphate (R10235, EC 3.6.1.64). Catalysed by U8 snoRNA-decapping enzyme: NUDT16 (109259063).
ITP => IDP. ITP + H2O <=> IDP + Orthophosphate (R00719, EC 3.6.1.5). Catalysed by apyrase: ENTPD3, ENTPD8, ENTPD1.
IDP <=> ITP. ATP + IDP <=> ADP + ITP (R00722, EC 2.7.4.6). Catalysed by nucleoside-diphosphate kinase: NME2, NME1, NME6, NME7, NME4, NME3; adenylate/nucleoside-diphosphate kinase: AK9.
IDP => IMP. IDP + H2O <=> IMP + Orthophosphate (R00961, EC 3.6.1.5, 3.6.1.6, 3.6.1.64). Catalysed by apyrase: ENTPD3, ENTPD8, ENTPD1; ectonucleoside triphosphate diphosphohydrolase 5/6: ENTPD5, ENTPD6; soluble calcium-activated nucleotidase 1: CANT1; ectonucleoside triphosphate diphosphohydrolase 4: ENTPD4; U8 snoRNA-decapping enzyme: NUDT16.
dAMP <=> dADP. ATP + dAMP <=> ADP + dADP (R01547, EC 2.7.4.3). Catalysed by adenylate kinase: AK5, AK8, AK1, AK2, 109255987, AK4, AK7; adenylate kinase: AK6; adenylate/nucleoside-diphosphate kinase: AK9.
dAMP => Deoxyadenosine. dAMP + H2O <=> Deoxyadenosine + Orthophosphate (R02088, EC 3.1.3.5, 3.1.3.89). Catalysed by 5'-nucleotidase: NT5M, NT5C1A, NT5C1B, NT5C2, NT5C; 5'-deoxynucleotidase: HDDC2; 5'-nucleotidase: NT5E.
Deoxyadenosine => dAMP. ATP + Deoxyadenosine <=> ADP + dAMP (R02089, EC 2.7.1.76). Catalysed by deoxycitidine/deoxyadenosine/deoxyguanosine kinase: DCK.
Deoxyadenosine => Deoxyinosine. Deoxyadenosine + H2O <=> Deoxyinosine + Ammonia (R02556, EC 3.5.4.4). Catalysed by adenosine deaminase: ADA; adenosine deaminase CECR1: ADA2.
Deoxyadenosine <=> Adenine. Deoxyadenosine + Orthophosphate <=> Adenine + 2-Deoxy-D-ribose 1-phosphate (R02557, EC 2.4.2.1). Catalysed by purine-nucleoside phosphorylase: PNP.

[Modules complete in this genome]
Adenine ribonucleotide biosynthesis, IMP => ADP,ATP (M00049)
Guanine ribonucleotide biosynthesis, IMP => GDP,GTP (M00050)
Pyrimidine ribonucleotide biosynthesis, UMP => UDP/UTP,CDP/CTP (M00052)
Deoxyribonucleotide biosynthesis, ADP/GDP/CDP/UDP => dATP/dGTP/dCTP/dUTP (M00053)
Pyrimidine deoxyribonucleotide biosynthesis, UDP => dTTP (M00938)
Guanine ribonucleotide degradation, GMP => Urate (M00959)
Adenine ribonucleotide degradation, AMP => Urate (M00958)
